One subsystem of 1623.0 (lanl/friendlyNets), a genome-scale metabolic model of Ligilactobacillus ruminis: 6 reactions and 8 genes.
The model file names no subsystems; reactions are grouped by the subsystem or pathway that their identifiers have in BiGG, VMH, KEGG or MetaCyc, so a group may be only a fragment of its pathway.

- Glucose-1-phosphate + TTP → PPi + dTDPglucose in the cytosol. dTTP:alpha-D-glucose-1-phosphate thymidylyltransferase (EC 2.7.7.24), encoded by WP_003697762.1.
- dTDPglucose → H2O + dTDP-4-oxo-6-deoxy-D-glucose in the cytosol. dTDPglucose 4,6-hydro-lyase (EC 4.2.1.46), encoded by WP_003697807.1 or WP_003695764.1 or WP_003697763.1.
- dTDP-4-oxo-6-deoxy-D-glucose ⇌ dTDP-4-oxo-L-rhamnose in the cytosol. dTDP-4-dehydro-6-deoxy-D-glucose 3,5-epimerase (EC 5.1.3.13), encoded by WP_003697765.1.
- dTDP-rhamnose + NADP ⇌ NADPH + H+ + dTDP-4-oxo-L-rhamnose in the cytosol. dTDP-6-deoxy-L-mannose:NADP+ 4-oxidoreductase (EC 1.1.1.133), encoded by WP_003697764.1.
- Inositol 3-phosphate + H2O → Phosphate + L-Inositol in the cytosol. 1D-myo-Inositol 3-phosphate phosphohydrolase (EC 3.1.3.25), encoded by WP_003694330.1.
- ATP + D-Glucose → ADP + H+ + D-glucose-6-phosphate in the cytosol. ATP:D-glucose 6-phosphotransferase (EC 2.7.1.1, 2.7.1.2), encoded by WP_003694265.1.

Subsystem: Streptomycin biosynthesis